AGORA 1.03 Streptococcus equi subsp. equi 4047: Galactose metabolism
Organism: Streptococcus equi subsp. equi 4047
8 reactions and 14 genes.

1. 6-phospho-beta-galactosidase (6PGALSZ2i)
   H2O + Lactose 6-phosphate => 6-Phospho-D-galactose + beta D-glucose  (cytosol)
   Genes: g.26915.CDS.755

2. galactose-6-phosphate isomerase (GAL6PI)
   6-Phospho-D-galactose <=> D-Tagatose 6-phosphate  (cytosol)
   Genes: ((g.26915.CDS.282)) or ((g.26915.CDS.134))

3. UTP-Glucose-1-Phosphate Uridylyltransferase (GALU)
   D-Glucose 1-phosphate + H+ + UTP <=> Diphosphate + UDPglucose  (cytosol)
   Genes: g.26915.CDS.459 or g.26915.CDS.656

4. UDPglucose 4-Epimerase (UDPG4E), EC 5.1.3.2
   UDPglucose <=> UDP-D-galactose(2-)  (cytosol)
   Genes: g.26915.CDS.2003 or g.26915.CDS.160

5. Galactose-1-Phosphate Uridylyltransferase (GALT), EC 2.7.7.10, 2.7.7.64
   (2R,3R,4S,5R,6R)-3,4,5-trihydroxy-6-(hydroxymethyl)oxan-2-yl phosphate + H+ + UTP <=> Diphosphate + UDP-D-galactose(2-)  (cytosol)
   Genes: g.26915.CDS.2301

6. b-galactosidase (LACZ), EC 3.2.1.108, 3.2.1.23
   H2O + Lactose => D-Galactose + D-glucose  (cytosol)
   Genes: g.26915.CDS.1334 or g.26915.CDS.891 or g.26915.CDS.315

7. Galactokinase (GALK)
   ATP + D-Galactose => ADP + (2R,3R,4S,5R,6R)-3,4,5-trihydroxy-6-(hydroxymethyl)oxan-2-yl phosphate + H+  (cytosol)
   Genes: g.26915.CDS.2101

8. Tagatose-bisphosphate aldolase (TGBPA), EC 4.1.2.40
   D-Tagatose 1,6-biphosphate <=> Dihydroxyacetone phosphate + Glyceraldehyde 3-phosphate  (cytosol)
   Genes: g.26915.CDS.751 or g.26915.CDS.862